# De Novo Triacylglycerol Biosynthesis TG(22:1(13Z)/20:0/24:1(15Z)) (SMP0023456, PW024331)

Organism: Homo sapiens
Category: Metabolic

## Summary
A triglyceride (TG, triacylglycerol, TAG, or triacylglyceride) is an ester derived from glycerol and three fatty acids. Triglycerides are the main constituents of body fat in humans and other animals, as well as vegetable fat. They are also present in the blood to enable the bidirectional transference of adipose fat and blood glucose from the liver, and are a major component of human skin oils. (Wikipedia) De novo biosynthesis of triglycerides is also known as the phosphatidic acid pathway, and it is mainly associated with the liver and adipose tissue. All membrane-localized enzymes are coloured dark green in the image. First, dihydroxyacetone phosphate (or glycerone phosphate) from glycolysis is used by the cytosolic enzyme glycerol-3-phosphate dehydrogenase [NAD(+)] to synthesize sn-glycerol 3-phosphate. Second, the mitochondrial outer membrane enzyme glycerol-3-phosphate acyltransferase esterifies an acyl-group to the sn-1 position of sn-glycerol 3-phosphate to form 1-acyl-sn-glycerol 3-phosphate (lysophosphatidic acid or LPA). The next three steps are localized to the endoplasmic reticulum membrane. The enzyme 1-acyl-sn-glycerol-3-phosphate acyltransferase converts LPA into phosphatidic acid (1,2-diacyl-sn-glycerol 3-phosphate) by esterifying an acyl-group to the sn-2 position of the glycerol backbone. Next, magnesium-dependent phosphatidate phosphatase catalyzes the conversion of phosphatidic acid into diacylglycerol. Last, the enzyme diacylglycerol O-acyltransferase synthesizes triacylglycerol from diacylglycerol and a fatty acyl-CoA.

## Proteins
Glycerol-3-phosphate acyltransferase 1, mitochondrial (GPAM, Q9HCL2); Glycerol-3-phosphate dehydrogenase [NAD(+)], cytoplasmic (GPD1, P21695); 1-acyl-sn-glycerol-3-phosphate acyltransferase alpha (AGPAT1, Q99943); Diacylglycerol O-acyltransferase 1 (DGAT1, O75907); Phosphatidate phosphatase LPIN1 (LPIN1, Q14693)

## Metabolites
Coenzyme A; DG(22:1(13Z)/20:0/0:0); Dihydroxyacetone phosphate; Eicosanoyl-CoA; Erucoyl-CoA; Glycerol 3-phosphate; Hydrogen Ion; LPA(22:1(13Z)/0:0); NAD; NADH; Nervonoyl-CoA; PA(22:1(13Z)/20:0); Phosphate; TG(22:1(13Z)/20:0/24:1(15Z)); Water

## Reactions
1. NADH + Dihydroxyacetone phosphate + Hydrogen Ion => NAD + Glycerol 3-phosphate; catalysed by Glycerol-3-phosphate dehydrogenase [NAD(+)], cytoplasmic (GPD1)
2. Glycerol 3-phosphate + Erucoyl-CoA => Coenzyme A + LPA(22:1(13Z)/0:0); catalysed by Glycerol-3-phosphate acyltransferase 1, mitochondrial (GPAM)
3. Eicosanoyl-CoA + LPA(22:1(13Z)/0:0) => Coenzyme A + PA(22:1(13Z)/20:0); catalysed by 1-acyl-sn-glycerol-3-phosphate acyltransferase alpha (AGPAT1)
4. Water + PA(22:1(13Z)/20:0) => DG(22:1(13Z)/20:0/0:0) + Phosphate; catalysed by Phosphatidate phosphatase LPIN1 (LPIN1)
5. Nervonoyl-CoA + DG(22:1(13Z)/20:0/0:0) => Coenzyme A + TG(22:1(13Z)/20:0/24:1(15Z)); catalysed by Diacylglycerol O-acyltransferase 1 (DGAT1)

## Linked pathways
Glycolysis via Dihydroxyacetone phosphate

## References
PMID 18238778, PMID 21873652, PMID 16214399, PMID 8944226, PMID 24549054, PMID 7772607, PMID 14702039, PMID 17974005